# Lysine degradation - Escherichia coli O55:H7 CB9615 (EPEC)
KEGG pathway eok00310
Organism: Escherichia coli O55:H7 CB9615 (EPEC) (Prokaryotes > Bacteria > Enterobacteria > Escherichia)
Projected from a reference pathway through KEGG orthologs, so not all of it need apply to this organism.
Class: Metabolism > Amino acid metabolism

Lysine degradation, bacteria, L-lysine => succinate (module M00956, complete in this genome)
Step 1: L-Lysine => Cadaverine. L-Lysine <=> Cadaverine + CO2 (R00462, EC 4.1.1.18). Catalysed by lysine decarboxylase: ldcC (G2583_0189), cadA (G2583_4958).
Step 2: Cadaverine => 5-Aminopentanal. Cadaverine + 2-Oxoglutarate <=> 5-Aminopentanal + L-Glutamate (R12214, EC 2.6.1.82). Catalysed by putrescine aminotransferase: ygjG (G2583_3797).
Step 3: 5-Aminopentanal => 5-Aminopentanoate. 5-Aminopentanal + NAD+ + H2O <=> 5-Aminopentanoate + NADH + H+ (R12215, EC 1.2.1.19). Catalysed by aminobutyraldehyde dehydrogenase: ydcW (G2583_1805).
Step 4: 5-Aminopentanoate <=> 5-Oxopentanoate. 5-Aminopentanoate + 2-Oxoglutarate <=> 5-Oxopentanoate + L-Glutamate (R02274, EC 2.6.1.48). Catalysed by 4-aminobutyrate aminotransferase / (S)-3-amino-2-methylpropionate transaminase / 5-aminovalerate transaminase: gabT (G2583_3308).
Step 5: 5-Oxopentanoate <=> Glutarate. 5-Oxopentanoate + NAD+ + H2O <=> Glutarate + NADH + H+ (R02401, EC 1.2.1.20). Catalysed by succinate-semialdehyde dehydrogenase / glutarate-semialdehyde dehydrogenase: gabD (G2583_3307).
Step 6: Glutarate + 2-Oxoglutarate => (S)-2-Hydroxyglutarate + Succinate. Glutarate + 2-Oxoglutarate + Oxygen <=> (S)-2-Hydroxyglutarate + Succinate + CO2 (R12216, EC 1.14.11.64). Catalysed by glutarate dioxygenase: csiD (G2583_3305).
Step 7: (S)-2-Hydroxyglutarate => 2-Oxoglutarate. (S)-2-Hydroxyglutarate + Quinone <=> 2-Oxoglutarate + Hydroquinone (R12217, EC 1.1.5.13). Catalysed by (S)-2-hydroxyglutarate dehydrogenase: ygaF (G2583_3306).

Lysine degradation, bacteria, L-lysine => glutarate => succinate/acetyl-CoA (module M00957, partly present)
Step 1: L-Lysine => 5-Aminopentanamide. Reaction R00449. No gene is listed for this step.
Step 2: 5-Aminopentanamide => 5-Aminopentanoate. Reaction R02273. No gene is listed for this step.
Step 3: 5-Aminopentanoate <=> 5-Oxopentanoate. Reaction R02274 (gabT), as in step 4 of module M00956.
Step 4: 5-Oxopentanoate <=> Glutarate. Reaction R02401 (gabD), as in step 5 of module M00956.
Step 5: Glutarate + 2-Oxoglutarate => (S)-2-Hydroxyglutarate + Succinate. Reaction R12216 (csiD), as in step 6 of module M00956.
Step 6: (S)-2-Hydroxyglutarate => 2-Oxoglutarate. Reaction R12217 (ygaF), as in step 7 of module M00956.
Step 7: From the product of step 4: Glutarate => Glutaryl-CoA. Reaction R13035. No gene is listed for this step.
Step 8: Glutaryl-CoA => Crotonoyl-CoA. Reaction R02488. No gene is listed for this step.
Step 9: Crotonoyl-CoA => (S)-3-Hydroxybutanoyl-CoA. (S)-3-Hydroxybutanoyl-CoA <=> Crotonoyl-CoA + H2O (R03026, EC 4.2.1.17). Catalysed by 3-hydroxyacyl-CoA dehydrogenase / enoyl-CoA hydratase / 3-hydroxybutyryl-CoA epimerase: fadJ (G2583_2877); 3-hydroxyacyl-CoA dehydrogenase / enoyl-CoA hydratase / 3-hydroxybutyryl-CoA epimerase / enoyl-CoA isomerase: fadB (G2583_4644).
Step 10: (S)-3-Hydroxybutanoyl-CoA <=> Acetoacetyl-CoA. (S)-3-Hydroxybutanoyl-CoA + NAD+ <=> Acetoacetyl-CoA + NADH + H+ (R01975, EC 1.1.1.35). Catalysed by 3-hydroxyacyl-CoA dehydrogenase / enoyl-CoA hydratase / 3-hydroxybutyryl-CoA epimerase: fadJ; 3-hydroxyacyl-CoA dehydrogenase / enoyl-CoA hydratase / 3-hydroxybutyryl-CoA epimerase / enoyl-CoA isomerase: fadB.
Step 11: Acetoacetyl-CoA => Acetyl-CoA. 2 Acetyl-CoA <=> CoA + Acetoacetyl-CoA (R00238, EC 2.3.1.9). Catalysed by acetyl-CoA C-acetyltransferase: yqeF (G2583_3501).

Further reactions
  L-Lysine <=> D-Lysine (R00460, EC 5.1.1.10). Catalysed by amino-acid racemase: ygeA (G2583_3497).
  2-Oxoadipate => (R)-2-Hydroxyglutarate. 2-Oxoadipate + Oxygen <=> (R)-2-Hydroxyglutarate + CO2 (R13011, EC 1.13.11.93). Catalysed by 2-oxoadipate dioxygenase/decarboxylase: ydcJ (G2583_1785).
  (R)-2-Hydroxyglutarate <=> 2-Oxoglutarate (R13036, EC 1.1.-.-). Catalysed by (R)-2-hydroxyglutarate dehydrogenase: ydiJ (G2583_2083).
  [Dihydrolipoyllysine-residue succinyltransferase] S-glutaryldihydrolipoyllysine => Glutaryl-CoA. Glutaryl-CoA + Enzyme N6-(dihydrolipoyl)lysine <=> CoA + [Dihydrolipoyllysine-residue succinyltransferase] S-glutaryldihydrolipoyllysine (R02571, EC 2.3.1.61). Catalysed by 2-oxoglutarate dehydrogenase E2 component (dihydrolipoamide succinyltransferase): sucB (G2583_0882).
  Enzyme N6-(dihydrolipoyl)lysine => Enzyme N6-(lipoyl)lysine. Enzyme N6-(dihydrolipoyl)lysine + NAD+ <=> Enzyme N6-(lipoyl)lysine + NADH + H+ (R07618, EC 1.8.1.4). Catalysed by dihydrolipoyl dehydrogenase: lpd (G2583_0120).

Modules complete in this genome
  Lysine degradation, bacteria, L-lysine => succinate (M00956)
